One subsystem of Serinicoccus-marinus (paromita98/RECONSTRUCTION-OF-GENOME-SCALE-METABOLIC-MODEL), a genome-scale metabolic model of Serinicoccus marinus: 5 reactions and 1 gene.

1. GTP 7,8-8,9-dihydrolase, EC 3.5.4.16
   H2O + GTP => 2 H+ + Formate + 7,8-Dihydroneopterin 3'-triphosphate  (cytosol)
   Genes: NZ_CP043808_1_421067_421621
   KEGG R00424; MetaNetX MNXR100453

2. formamidopyrimidine nucleoside triphosphate amidohydrolase, EC 3.5.4.16
   H2O + Formamidopyrimidine nucleoside triphosphate <=> H+ + Formate + 2,5-Diaminopyrimidine nucleoside triphosphate  (cytosol)
   Genes: NZ_CP043808_1_421067_421621
   MetaNetX MNXR105382

3. 2,5-Diaminopyrimidine nucleoside triphosphate mutase, EC 3.5.4.16
   2,5-Diaminopyrimidine nucleoside triphosphate <=> 2,5-Diamino-6-(5'-triphosphoryl-3',4'-trihydroxy-2'-oxopentyl)- amino-4-oxopyrimidine  (cytosol)
   Genes: NZ_CP043808_1_421067_421621
   KEGG R05048; MetaNetX MNXR105383

4. 2-Amino-4-hydroxy-6-(erythro-1,2,3-trihydroxypropyl) dihydropteridine triphosphate hydrolase, EC 3.5.4.16
   2,5-Diamino-6-(5'-triphosphoryl-3',4'-trihydroxy-2'-oxopentyl)- amino-4-oxopyrimidine => H2O + 7,8-Dihydroneopterin 3'-triphosphate  (cytosol)
   Genes: NZ_CP043808_1_421067_421621
   KEGG R04639; MetaNetX MNXR105370

5. GTP 8,9-hydrolase, EC 3.5.4.16
   H2O + GTP => H+ + Formamidopyrimidine nucleoside triphosphate  (cytosol)
   Genes: NZ_CP043808_1_421067_421621
   MetaNetX MNXR105308

Subsystem: tetrahydromonapterin biosynthesis